Mergem of iBsu1103v2 translated to bigg (mergem v1.1.0) (felipeg210303/GEMcompare): Metabolism of xenobiotics by cytochrome P450
Organism: an organism or community that the file does not name
4 reactions and 1 gene.
The model file names no subsystems; reactions are grouped by the subsystem or pathway that their identifiers have in BiGG, VMH, KEGG or MetaCyc, so a group may be only a fragment of its pathway.

reaction | equation | compartment | EC | gene rule | PMID
rxn04885: benzo[a]pyrene-7,8-oxide hydrolase | H2O_H2O + Benzo[a]pyrene-7,8-oxide ⇌ Benzo[a]pyrene-7,8-diol | cytosol | 3.3.2.9 | peg.858 | -
rxn04834: 1-nitronaphthalene-5,6-oxide hydrolase | H2O_H2O + 1-Nitronaphthalene-5,6-oxide ⇌ 1,2-Dihydro-5-nitro-1,2-naphthalenediol | cytosol | 3.3.2.9 | peg.858 | -
rxn04821: (1S,2R)-naphthalene 1,2-oxide hydrolase | H2O_H2O + (1S,2R)-Naphthalene epoxide ⇌ 1,2-Dihydronaphthalene-1,2-diol_C10H10O2 | cytosol | 3.3.2.9 | peg.858 | -
rxn04820: (1R,2S)-naphthalene 1,2-oxide hydrolase | H2O_H2O + (1R,2S)-Naphthalene epoxide ⇌ 1,2-Dihydronaphthalene-1,2-diol_C10H10O2 | cytosol | 3.3.2.9 | peg.858 | -